A KEGG organism pathway
Organism: Methanosarcina barkeri 227 (Prokaryotes > Archaea > Methanobacteriota > Methanosarcina)
The steps and any description are KEGG's general ones. This genome's genes are matched to them by orthology.

[Reaction sequence 1 (genes listed for only part of it)]
1) Acetyl-CoA <=> Acetoacetyl-CoA. 2 Acetyl-CoA <=> CoA + Acetoacetyl-CoA (R00238, EC 2.3.1.9). Catalysed by acetyl-CoA C-acetyltransferase: MSBR2_3075.
2) Acetoacetyl-CoA + Acetyl-CoA => (S)-3-Hydroxy-3-methylglutaryl-CoA. (S)-3-Hydroxy-3-methylglutaryl-CoA + CoA <=> Acetyl-CoA + H2O + Acetoacetyl-CoA (R01978, EC 2.3.3.10). Catalysed by hydroxymethylglutaryl-CoA synthase: MSBR2_3076.
3) (S)-3-Hydroxy-3-methylglutaryl-CoA => (R)-Mevalonate. (R)-Mevalonate + CoA + 2 NADP+ <=> (S)-3-Hydroxy-3-methylglutaryl-CoA + 2 NADPH + 2 H+ (R02082, EC 1.1.1.34). Catalysed by hydroxymethylglutaryl-CoA reductase (NADPH): MSBR2_1683.
4) (R)-Mevalonate => (R)-5-Phosphomevalonate. ATP + (R)-Mevalonate <=> ADP + (R)-5-Phosphomevalonate (R02245, EC 2.7.1.36). Catalysed by mevalonate kinase: MSBR2_1899.
5) (R)-5-Phosphomevalonate => trans-Anhydromevalonate 5-phosphate. (R)-5-Phosphomevalonate <=> trans-Anhydromevalonate 5-phosphate + H2O (R12894, EC 4.2.1.182). Catalysed by phosphomecalonate degydratase small subunit: MSBR2_2054; phosphomecalonate degydratase large subunit: MSBR2_2053.
6) trans-Anhydromevalonate 5-phosphate => Isopentenyl phosphate. trans-Anhydromevalonate 5-phosphate <=> Isopentenyl phosphate + CO2 (R12895, EC 4.1.1.126). Catalysed by flavin prenyltransferase: MSBR2_1842; anhydromevalonate phosphate decarboxylase: MSBR2_2052.
7) From the product of step 3: (R)-Mevalonate => (R)-Mevalonate 3-phosphate. Reaction R10779. No gene is listed for this step.
8) (R)-Mevalonate 3-phosphate => (R)-Mevalonate 3,5-bisphosphate. Reaction R10780. No gene is listed for this step.
9) (R)-Mevalonate 3,5-bisphosphate => Isopentenyl phosphate. Reaction R10781. No gene is listed for this step.
10) Isopentenyl phosphate => Isopentenyl diphosphate. ATP + Isopentenyl phosphate <=> ADP + Isopentenyl diphosphate (R10093, EC 2.7.4.26). Catalysed by isopentenyl phosphate kinase: MSBR2_1898.
11) Isopentenyl diphosphate <=> Dimethylallyl diphosphate (R01123, EC 5.3.3.2). Catalysed by isopentenyl-diphosphate Delta-isomerase: MSBR2_1897.

[Reaction sequence 2]
1) Dimethylallyl diphosphate + Isopentenyl diphosphate => Geranyl diphosphate. Dimethylallyl diphosphate + Isopentenyl diphosphate <=> Diphosphate + Geranyl diphosphate (R01658, EC 2.5.1.1). Catalysed by geranylgeranyl diphosphate synthase, type I: MSBR2_1895.
2) Geranyl diphosphate + Isopentenyl diphosphate => trans,trans-Farnesyl diphosphate. Geranyl diphosphate + Isopentenyl diphosphate <=> Diphosphate + trans,trans-Farnesyl diphosphate (R02003, EC 2.5.1.10). Catalysed by geranylgeranyl diphosphate synthase, type I: MSBR2_1895.
3) trans,trans-Farnesyl diphosphate + Isopentenyl diphosphate => Geranylgeranyl diphosphate. trans,trans-Farnesyl diphosphate + Isopentenyl diphosphate <=> Diphosphate + Geranylgeranyl diphosphate (R02061, EC 2.5.1.29). Catalysed by geranylgeranyl diphosphate synthase, type I: MSBR2_1895.

[Further reactions]
  trans,trans-Farnesyl diphosphate => di-trans,poly-cis-Undecaprenyl diphosphate. trans,trans-Farnesyl diphosphate + 8 Isopentenyl diphosphate <=> di-trans,poly-cis-Undecaprenyl diphosphate + 8 Diphosphate (R06447, EC 2.5.1.31). Catalysed by undecaprenyl diphosphate synthase: MSBR2_3283, MSBR2_0936.
  trans,trans-Farnesyl diphosphate => all-trans-Octaprenyl diphosphate. trans,trans-Farnesyl diphosphate + 5 Isopentenyl diphosphate <=> all-trans-Octaprenyl diphosphate + 5 Diphosphate (R09248, EC 2.5.1.90). Catalysed by octaprenyl-diphosphate synthase: MSBR2_1781.
  Geranylgeranyl diphosphate => tritrans,heptacis-Undecaprenyl diphosphate. Geranylgeranyl diphosphate + 7 Isopentenyl diphosphate <=> 7 Diphosphate + tritrans,heptacis-Undecaprenyl diphosphate (R09730, EC 2.5.1.89). Catalysed by tritrans,polycis-undecaprenyl-diphosphate synthase [geranylgeranyl-diphosphate specific]: MSBR2_2648.

This pathway is Terpenoid backbone biosynthesis - Methanosarcina barkeri 227.
KEGG pathway mbar00900
Class: Metabolism > Metabolism of terpenoids and polyketides

[Modules complete in this genome]
  C10-C20 isoprenoid biosynthesis, bacteria (M00364)
  C10-C20 isoprenoid biosynthesis, archaea (M00365)
  C5 isoprenoid biosynthesis, mevalonate pathway, archaea (M00849)
